Geraniol degradation in Lactobacillus sp. HMSC24D01
Subsystem of Lactobacillus sp. HMSC24D01 (Tjmoutinho/Lactobacillus), a genome-scale metabolic model of Lactobacillus sp. HMSC24D01. It holds 4 reactions and 2 genes.
The model file names no subsystems; reactions are grouped by the subsystem or pathway that their identifiers have in BiGG, VMH, KEGG or MetaCyc, so a group may be only a fragment of its pathway.

1. rxn07875 (rxn07875_c), EC 1.2.1.-, 1.2.1.86
   H2O + NAD + Geranial <-> NADH + 2 H+ + Geranic acid  (cytosol)
   Genes: 1581062_._3_._peg_._1146

2. rxn07876 (rxn07876_c), EC 1.2.1.-
   H2O + NAD + (R)-(+)-Citronellal <-> NADH + 2 H+ + Citronellate  (cytosol)
   Genes: 1581062_._3_._peg_._1146

3. rxn07885 (rxn07885_c), EC 1.2.1.-
   H2O + NAD + (S)-(-)-Citronellal <-> NADH + 2 H+ + Citronellate  (cytosol)
   Genes: 1581062_._3_._peg_._1146

4. 3-hydroxy-5-methylhex-4-enoyl-CoA:NAD+ oxidoreductase (rxn07883_c), EC 1.1.1.35
   NAD + 3-Hydroxy-5-methylhex-4-enoyl-CoA <-> NADH + H+ + 5-Methyl-3-oxo-4-hexenoyl-CoA  (cytosol)
   Genes: 1581062_._3_._peg_._825